One subsystem of KBase model GCF_000008325.1, a genome-scale metabolic model of Methylococcus capsulatus str. Bath: 10 reactions and 11 genes.
The model file names no subsystems; reactions are grouped by the subsystem or pathway that their identifiers have in BiGG, VMH, KEGG or MetaCyc, so a group may be only a fragment of its pathway.

1. 5-Amino-2-oxopentanoate:2-oxoglutarate aminotransferase, EC 2.6.1.9
   2-Oxoglutarate + L-histidinol-phosphate <-> L-Glutamate + imidazole acetol-phosphate  (cytosol)
   Genes: hisC [MCA_RS06970] and hisC [MCA_RS05480]

2. 1-(5-phospho-D-ribosyl)-ATP:diphosphate phospho-alpha-D-ribosyl-transferase, EC 2.4.2.17
   ATP + PRPP -> PPi + H+ + Phosphoribosyl-ATP  (cytosol)
   Genes: hisG [MCA_RS09620] or MCA_RS09685

3. Phosphoribosyl-ATP pyrophosphohydrolase, EC 3.6.1.31
   H2O + Phosphoribosyl-ATP -> PPi + 2 H+ + Phosphoribosyl-AMP  (cytosol)
   Genes: MCA_RS13710 and hisI [MCA_RS13715]

4. 1-(5-phospho-D-ribosyl)-AMP 1,6-hydrolase, EC 3.5.4.19
   H2O + Phosphoribosyl-AMP <-> phosphoribosylformiminoaicar-phosphate  (cytosol)
   Genes: MCA_RS13710 and hisI [MCA_RS13715]

5. N-(5'-Phospho-D-ribosylformimino)-5-amino-1- (5''-phospho-D-ribosyl)-4-imidazolecarboxamide ketol-isomerase, EC 5.3.1.16
   H+ + phosphoribosylformiminoaicar-phosphate <-> phosphoribulosylformimino-AICAR-phosphate  (cytosol)
   Genes: hisA [MCA_RS13725]

6. Imidazole-glycerol-3-phosphate synthase, EC 2.4.2.-, 4.1.3.-, 4.3.2.10
   L-Glutamine + phosphoribulosylformimino-AICAR-phosphate -> L-Glutamate + 2 H+ + D-erythro-imidazol-glycerol-phosphate + AICAR  (cytosol)
   Genes: hisH [MCA_RS13730] and hisF [MCA_RS13720]

7. D-erythro-1-(Imidazol-4-yl)glycerol 3-phosphate hydro-lyase, EC 4.2.1.19
   D-erythro-imidazol-glycerol-phosphate -> H2O + imidazole acetol-phosphate  (cytosol)
   Genes: hisB [MCA_RS13735]

8. L-Histidinol-phosphate phosphohydrolase, EC 3.1.3.15
   H2O + L-histidinol-phosphate -> Phosphate + L-Histidinol  (cytosol)
   Genes: gmhB [MCA_RS10040]

9. L-Histidinol:NAD+ oxidoreductase, EC 1.1.1.23
   NAD + L-Histidinol <-> NADH + H+ + L-Histidinal  (cytosol)
   Genes: hisD [MCA_RS09615]

10. L-Histidinal:NAD+ oxidoreductase, EC 1.1.1.23
   H2O + NAD + L-Histidinal -> NADH + 2 H+ + L-Histidine  (cytosol)
   Genes: hisD [MCA_RS09615]

Subsystem: Histidine metabolism